L-cysteine degradation II in an organism or community that the file does not name
Subsystem of akk_GCF_000020225.1 (Zhangjyfree/fast-mic-manuscript), a genome-scale metabolic model of an organism or community that the file does not name. It holds 7 reactions and 6 genes.

reaction | equation | compartment | EC | gene rule | PMID
rxn00742_c0: L-cystathionine cysteine-lyase (deaminating; 2-oxobutanoate-forming) | H2O + Cystathionine → NH3 + 2-Oxobutyrate + L-Cysteine | cytosol | 4.4.1.1, 4.4.1.28 | NC_010655_1_1303 or NC_010655_1_1807 or NC_010655_1_2003 or NC_010655_1_2020 or NC_010655_1_2112 or NC_010655_1_795 | -
rxn00566_c0: L-Cysteine hydrogen-sulfide-lyase (deaminating; pyruvate-forming) | H2O + L-Cysteine → H+ + Pyruvate + NH3 + H2S | cytosol | 4.4.1.13 | NC_010655_1_1303 or NC_010655_1_1807 or NC_010655_1_2003 or NC_010655_1_2020 or NC_010655_1_2112 or NC_010655_1_795 | -
rxn01735_c0: L-Cystine L-Cysteine-lyase (deaminating) | H2O + L-Cystine ⇌ Pyruvate + NH3 + Thiocysteine | cytosol | 4.4.1.13 | NC_010655_1_1303 or NC_010655_1_1807 or NC_010655_1_2003 or NC_010655_1_2020 or NC_010655_1_2112 or NC_010655_1_795 | -
rxn03263_c0: Selenomethionine methanethiol-lyase (deaminating) | H2O + Selenomethionine ⇌ NH3 + 2-Oxobutyrate + Methaneselenol | cytosol | 4.4.1.1, 4.4.1.28 | NC_010655_1_1303 or NC_010655_1_1807 or NC_010655_1_2003 or NC_010655_1_2020 or NC_010655_1_2112 or NC_010655_1_795 | -
rxn03374_c0: Selenocystathionine Lysteine-lyase (deaminating) | H2O + Selenocystathionine ⇌ NH3 + 2-Oxobutyrate + Selenocysteine | cytosol | 4.4.1.1, 4.4.1.28 | NC_010655_1_1303 or NC_010655_1_1807 or NC_010655_1_2003 or NC_010655_1_2020 or NC_010655_1_2112 or NC_010655_1_795 | -
rxn14167_c0: 2-Aminobut-2-enoate aminohydrolase (spontaneous) | H2O + 2-Aminobut-2-enoate → NH3 + 2-Oxobutyrate | cytosol | 4.4.1.1, 4.4.1.28 | NC_010655_1_1303 or NC_010655_1_1807 or NC_010655_1_2003 or NC_010655_1_2020 or NC_010655_1_2112 or NC_010655_1_795 | -
rxn44493_c0: 2-iminopropanoate deaminase | H2O + 2-iminiopropanoate → Pyruvate + NH3 | cytosol | 3.5.99.10 | - | -